E_lenta (cdanielmachado/carveme_paper): Methionine Metabolism
Organism: an organism or community that the file does not name
11 reactions and 5 genes.
The model file names no subsystems; reactions are grouped by the subsystem or pathway that their identifiers have in BiGG, VMH, KEGG or MetaCyc, so a group may be only a fragment of its pathway.

- S-Adenosyl-L-homocysteine + H2O <-> Adenosine + L-Homocysteine in the cytosol. Adenosylhomocysteinase (EC 3.3.1.1), encoded by ACV55179_1.
- 5-Methyltetrahydrofolate + L-Homocysteine -> H+ + L-Methionine + 5,6,7,8-Tetrahydrofolate in the cytosol. Methionine synthase (EC 2.1.1.13), no gene assigned.
- ATP + H2O + L-Methionine -> S-Adenosyl-L-methionine + Phosphate + Diphosphate in the cytosol. Methionine adenosyltransferase (EC 2.5.1.6), encoded by ACV55275_1.
- Hydrogen peroxide + L-Methionine -> H2O + L-Methionine Sulfoxide in the cytosol. Methionine oxidation (spontaneous), spontaneous (no gene).
- L-Methionine Sulfoxide + Reduced thioredoxin -> H2O + L-Methionine + Oxidized thioredoxin in the cytosol. L-methionine-S-oxide reductase (EC 1.8.4.14), encoded by ACV55857_1.
- Hydrogen peroxide + L-Methionine -> H2O + L-methionine-R-sulfoxide in the cytosol. Methionine oxidation 2 (spontaneous), spontaneous (no gene).
- L-methionine-R-sulfoxide + Reduced thioredoxin -> H2O + L-Methionine + Oxidized thioredoxin in the cytosol. L-methionine-R-sulfoxide reductase (EC 1.8.4.14), encoded by ACV55857_1.
- Acetyl-CoA + L-Homoserine <-> Coenzyme A + O Acetyl L homoserine in the cytosol. Homoserine O trans acetylase (EC 2.3.1.31), encoded by ACV54285_1.
- Hydrogen sulfide + O Acetyl L homoserine -> Acetate + H+ + L-Homocysteine in the cytosol. O acetylhomoserine  thiol  lyase (EC 2.5.1.49), encoded by ACV54286_1.
- L-Homoserine + Succinyl-CoA -> Coenzyme A + O-Succinyl-L-homoserine in the cytosol. Homoserine O-succinyltransferase (EC 2.3.1.46), encoded by ACV54285_1.
- Hydrogen sulfide + O-Succinyl-L-homoserine -> H+ + L-Homocysteine + Succinate in the cytosol. O-succinylhomoserine lyase (H2S) (EC 2.5.1.48), no gene assigned.